beta-Alanine metabolism - Methanothermobacter sp. MT-2
KEGG pathway metz00410
Organism: Methanothermobacter sp. MT-2 (Prokaryotes > Archaea > Methanobacteriota > Methanothermobacter)
Projected from a reference pathway through KEGG orthologs, so not all of it need apply to this organism.
Class: Metabolism > Metabolism of other amino acids

## Reactions
* beta-Alanine => D-4'-Phosphopantothenate. ATP + (R)-4-Phosphopantoate + beta-Alanine <=> AMP + Diphosphate + D-4'-Phosphopantothenate (R09379, EC 6.3.2.36). Catalysed by 4-phosphopantoate---beta-alanine ligase: METMT2_0556.
* L-Aspartate => beta-Alanine. L-Aspartate <=> beta-Alanine + CO2 (R00489, EC 4.1.1.11). Catalysed by tyrosine decarboxylase / aspartate 1-decarboxylase: METMT2_1136.
